BIN_10 (joshamilton/Hamilton_acI_2017): Amino sugar and nucleotide sugar metabolism
Organism: an organism or community that the file does not name
5 reactions and 4 genes.
The model file names no subsystems; reactions are grouped by the subsystem or pathway that their identifiers have in BiGG, VMH, KEGG or MetaCyc, so a group may be only a fragment of its pathway.

1. Acetyl-CoA:D-glucosamine-1-phosphate N-acetyltransferase, EC 2.3.1.157
   D-Glucosamine1-phosphate → N-Acetyl-D-glucosamine1-phosphate  (cytosol)
   Genes: BIN_10_CDS_557 and BIN_10_CDS_557

2. UTP:N-acetyl-alpha-D-glucosamine-1-phosphate uridylyltransferase, EC 2.7.7.23
   UTP + N-Acetyl-D-glucosamine1-phosphate ⇌ UDP-N-acetylglucosamine  (cytosol)
   Genes: BIN_10_CDS_557 and BIN_10_CDS_557

3. Phosphoenolpyruvate:UDP-N-acetyl-D-glucosamine, EC 2.5.1.7
   UDP-N-acetylglucosamine + Phosphoenolpyruvate ⇌ UDP-N-acetylglucosamine enolpyruvate  (cytosol)
   Genes: BIN_10_CDS_1352

4. UDP-N-acetylmuramate:NADP+ oxidoreductase, EC 1.1.1.158, 1.3.1.98
   UDP-MurNAc ⇌ UDP-N-acetylglucosamine enolpyruvate  (cytosol)
   Genes: BIN_10_CDS_573

5. D-Glucosamine 1-phosphate 1,6-phosphomutase, EC 5.4.2.10
   D-Glucosamine1-phosphate ⇌ D-Glucosamine phosphate  (cytosol)
   Genes: BIN_10_CDS_1788

Genes: BIN_10_CDS_557, BIN_10_CDS_1352, BIN_10_CDS_1788, BIN_10_CDS_573